A KEGG organism pathway
Organism: Brettanomyces bruxellensis (Eukaryotes > Fungi > Ascomycetes > Pichiomycetes)
Genes are placed on KEGG's reference pathway by orthology. The organism may not use every step.

Reaction sequence 1
Step 1: Nitrate => Nitrite. Nitrite + NAD+ + H2O <=> Nitrate + NADH + H+ (R00794, EC 1.7.1.1, 1.7.1.2). Catalysed by nitrate reductase (NAD(P)H): BRETT_005343. Alternatively: Nitrite + NADP+ + H2O <=> Nitrate + NADPH + H+ (R00796, EC 1.7.1.2, 1.7.1.3). Catalysed by nitrate reductase (NAD(P)H): BRETT_005343.
Step 2: Nitrite => Ammonia. Ammonia + 3 NAD+ + 2 H2O <=> Nitrite + 3 NADH + 3 H+ (R00787, EC 1.7.1.4). Catalysed by nitrite reductase (NAD(P)H): BRETT_005342. Alternatively: Ammonia + 3 NADP+ + 2 H2O <=> Nitrite + 3 NADPH + 3 H+ (R00789, EC 1.7.1.4). Catalysed by nitrite reductase (NAD(P)H): BRETT_005342.

The pathway described above: Nitrogen cycle - Brettanomyces bruxellensis
KEGG pathway bbrx01310
Class: Pathway map

Modules complete in this genome
* Assimilatory nitrate reduction, nitrate => ammonia (M00531)
